# Biotin metabolism - Chlamydia trachomatis D/SotonD6
KEGG pathway ctrt00780
Organism: Chlamydia trachomatis D/SotonD6 (Prokaryotes > Bacteria > Chlamydiota > Chlamydia)
Genes are placed on KEGG's reference pathway by orthology. The organism may not use every step.
Class: Metabolism > Metabolism of cofactors and vitamins

[Pimeloyl-ACP biosynthesis, BioC-BioH pathway, malonyl-ACP => pimeloyl-ACP (module M00572, partly present)]
1. Malonyl-[acyl-carrier protein] => Malonyl-[acp] methyl ester. Reaction R09543. No gene is listed for this step.
2. Malonyl-[acp] methyl ester => 3-Ketoglutaryl-[acp] methyl ester. Malonyl-[acp] methyl ester + Malonyl-[acyl-carrier protein] <=> 3-Ketoglutaryl-[acp] methyl ester + CO2 + Acyl-carrier protein (R10115, EC 2.3.1.179). Catalysed by 3-oxoacyl-[acyl-carrier-protein] synthase II: SOTOND6_00823.
3. 3-Ketoglutaryl-[acp] methyl ester => 3-Hydroxyglutaryl-[acp] methyl ester. 3-Ketoglutaryl-[acp] methyl ester + NADPH + H+ <=> 3-Hydroxyglutaryl-[acp] methyl ester + NADP+ (R10116, EC 1.1.1.100). Catalysed by 3-oxoacyl-[acyl-carrier protein] reductase: SOTOND6_00246.
4. 3-Hydroxyglutaryl-[acp] methyl ester => Enoylglutaryl-[acp] methyl ester. 3-Hydroxyglutaryl-[acp] methyl ester <=> Enoylglutaryl-[acp] methyl ester + H2O (R10117, EC 4.2.1.59). Catalysed by 3-hydroxyacyl-[acyl-carrier-protein] dehydratase: SOTOND6_00563.
5. Enoylglutaryl-[acp] methyl ester => Glutaryl-[acp] methyl ester. Enoylglutaryl-[acp] methyl ester + NADPH + H+ <=> Glutaryl-[acp] methyl ester + NADP+ (R10118, EC 1.3.1.10). Catalysed by enoyl-[acyl-carrier protein] reductase I: SOTOND6_00106.
6. Glutaryl-[acp] methyl ester => 3-Ketopimeloyl-[acp] methyl ester. Glutaryl-[acp] methyl ester + Malonyl-[acyl-carrier protein] <=> 3-Ketopimeloyl-[acp] methyl ester + CO2 + Acyl-carrier protein (R10119, EC 2.3.1.179). Catalysed by 3-oxoacyl-[acyl-carrier-protein] synthase II: SOTOND6_00823.
7. 3-Ketopimeloyl-[acp] methyl ester => 3-Hydroxypimeloyl-[acp] methyl ester. 3-Ketopimeloyl-[acp] methyl ester + NADPH + H+ <=> 3-Hydroxypimeloyl-[acp] methyl ester + NADP+ (R10120, EC 1.1.1.100). Catalysed by 3-oxoacyl-[acyl-carrier protein] reductase: SOTOND6_00246.
8. 3-Hydroxypimeloyl-[acp] methyl ester => Enoylpimeloyl-[acp] methyl ester. 3-Hydroxypimeloyl-[acp] methyl ester <=> Enoylpimeloyl-[acp] methyl ester + H2O (R10121, EC 4.2.1.59). Catalysed by 3-hydroxyacyl-[acyl-carrier-protein] dehydratase: SOTOND6_00563.
9. Enoylpimeloyl-[acp] methyl ester => Pimeloyl-[acyl-carrier protein] methyl ester. Enoylpimeloyl-[acp] methyl ester + NADPH + H+ <=> Pimeloyl-[acyl-carrier protein] methyl ester + NADP+ (R10122, EC 1.3.1.10). Catalysed by enoyl-[acyl-carrier protein] reductase I: SOTOND6_00106.
10. Pimeloyl-[acyl-carrier protein] methyl ester => Pimeloyl-[acyl-carrier protein]. Reaction R09725. No gene is listed for this step.

[Further reactions]
  Pimeloyl-[acyl-carrier protein] => 8-Amino-7-oxononanoate. Pimeloyl-[acyl-carrier protein] + L-Alanine <=> 8-Amino-7-oxononanoate + Acyl-carrier protein + CO2 (R10124, EC 2.3.1.47). Catalysed by 8-amino-7-oxononanoate synthase: SOTOND6_00830.
  Pimeloyl-CoA => 8-Amino-7-oxononanoate. Pimeloyl-CoA + L-Alanine <=> 8-Amino-7-oxononanoate + CoA + CO2 (R03210, EC 2.3.1.47). Catalysed by 8-amino-7-oxononanoate synthase: SOTOND6_00830.
  Biotin => Biotinyl-5'-AMP. ATP + Biotin <=> Diphosphate + Biotinyl-5'-AMP (R01074, EC 6.3.4.15). Catalysed by BirA family transcriptional regulator, biotin operon repressor / biotin---[acetyl-CoA-carboxylase] ligase: SOTOND6_00770.
  Biotinyl-5'-AMP => Holo-[carboxylase]. Biotinyl-5'-AMP + Apo-[carboxylase] <=> AMP + Holo-[carboxylase] (R05145, EC 6.3.4.15). Catalysed by BirA family transcriptional regulator, biotin operon repressor / biotin---[acetyl-CoA-carboxylase] ligase: SOTOND6_00770.
